AGORA2 Enterococcus faecalis ERV72: Squalene and cholesterol synthesis
Organism: Enterococcus faecalis ERV72
7 reactions and 14 genes.

1. (2E,6E)-farnesyl-diphosphate diphosphate-lyase(alpha-farnesene-forming) (FDPDPL)
   Farnesyl diphosphate <=> alpha-Farnesene + Diphosphate  (cytosol)
   Genes: WP_002357582.1 or HMPREF1339_RS11235

2. Hydroxymethylglutaryl CoA reductase (ir) (HMGCOARxi), EC 1.1.1.88
   2 H+ + Hydroxymethylglutaryl-CoA + 2 NADH => CoA + (R)-mevalonate + 2 NAD+  (cytosol)
   Genes: HMPREF1339_RS0103545

3. Mevalonate Kinase (ATP) Cytosol (MEVK1c)
   ATP + (R)-mevalonate => (R)-5-phosphonatomevalonate(3-) + ADP + H+  (cytosol)
   Genes: (HMPREF1339_RS05880 or WP_002383342.1) or (HMPREF1339_RS13810 or WP_002390906.1)

4. Phosphomevalonate Kinase, Cytosol (PMEVKc)
   (R)-5-phosphonatomevalonate(3-) + ATP => (R)-5-Diphosphomevalonate + ADP  (cytosol)
   Genes: HMPREF1339_RS05870 or WP_002355777.1

5. Diphosphomevalonate Decarboxylase, Cytosol (DPMVDc)
   (R)-5-Diphosphomevalonate + ATP => ADP + CO2 + Isopentenyl diphosphate + phosphate  (cytosol)
   Genes: WP_002355778.1 or HMPREF1339_RS05875

6. Isopentenyl-Diphosphate D-Isomerase (IPDDI), EC 5.3.3.2
   Isopentenyl diphosphate <=> Dimethylallyl diphosphate  (cytosol)
   Genes: HMPREF1339_RS05865

7. Hydroxymethylglutaryl CoA synthase (HMGCOAS), EC 2.3.3.10
   CoA + H+ + Hydroxymethylglutaryl-CoA <=> Acetoacetyl-CoA + Acetyl-CoA + H2O  (cytosol)
   Genes: HMPREF1339_RS11855 or WP_002361740.1